One subsystem of Rectum.out.p_ctg.gfa.seq.fa.len.linear.fa.bin.1282 (ParkinsonLab/ChickenGIT_modeling), a genome-scale metabolic model of an organism or community that the file does not name: 6 reactions.
The model file names no subsystems; reactions are grouped by the subsystem or pathway that their identifiers have in BiGG, VMH, KEGG or MetaCyc, so a group may be only a fragment of its pathway.

- H+ [extracellular space] + L-Threonine [extracellular space] <=> H+ [cytosol] + L-Threonine [cytosol]. THRt2, no gene assigned. MetaNetX MNXR104850.
- H+ [extracellular space] + L-Tyrosine [extracellular space] <=> H+ [cytosol] + L-Tyrosine [cytosol]. TYRt6 (EC 2.A.3.1.-), no gene assigned. MetaNetX MNXR105003.
- H+ [extracellular space] + L-Phenylalanine [extracellular space] <=> H+ [cytosol] + L-Phenylalanine [cytosol]. PHEt6 (EC 2.A.3.1.-), no gene assigned. MetaNetX MNXR102635.
- H+ [extracellular space] + L-Serine [extracellular space] <=> H+ [cytosol] + L-Serine [cytosol]. SERt2 (EC 2.A.42.-.-), no gene assigned. MetaNetX MNXR104352.
- H+ [extracellular space] + L-Tryptophan [extracellular space] <=> H+ [cytosol] + L-Tryptophan [cytosol]. L-tryptophan transport in via proton symport (EC 2.A.3.1.-), no gene assigned. MetaNetX MNXR104950.
- H+ [extracellular space] + L-Lysine [extracellular space] <=> H+ [cytosol] + L-Lysine [cytosol]. Lysine transporter, no gene assigned. MetaNetX MNXR101266.

Subsystem: Transport, Mitochondrial